A KEGG organism pathway
Organism: Methanosarcina sp. MTP4 (Prokaryotes > Archaea > Methanobacteriota > Methanosarcina)
Derived from the reference map by orthology, which does not show that the pathway is active here.

Interactions and regulation (reference wiring, genes placed by orthology)
MSMTP_3240 [cheA] activates MSMTP_3238 [cheY]/MSMTP_1454 [cheY] and MSMTP_3239 [cheB]/MSMTP_1721 [cheBR] by phosphorylation.
MSMTP_3239 [cheB]/MSMTP_1721 [cheBR] activates and inhibits MSMTP_3235 [mcp] by demethylation.
MSMTP_3235 [mcp] activates the complex of MSMTP_3234 [cheW] + MSMTP_3240 [cheA].
MSMTP_3238 [cheY]/MSMTP_1454 [cheY] dissociates from MSMTP_3242 [cheC].
MSMTP_3242 [cheC] binds MSMTP_3243 [cheD].
MSMTP_3243 [cheD] activates MSMTP_3235 [mcp].
MSMTP_3241 [cheR]/MSMTP_1721 [cheBR] activates and inhibits MSMTP_3235 [mcp] by methylation.

Genes
MSMTP_3235: Methyl-accepting chemotaxis protein [K03406]
MSMTP_3240: Signal transduction histidine kinase CheA [K03407; EC 2.7.13.3]
MSMTP_3234: Positive regulator of CheA protein activity (CheW) [K03408]
MSMTP_3238: Chemotaxis regulator - transmits chemoreceptor signals to flagelllar motor components CheY [K03413]
MSMTP_1454: multi-sensor signal transduction histidine kinase [K03413]
MSMTP_3242: Chemotaxis protein CheC --inhibitor of MCP methylation [K03410]
MSMTP_3239: Chemotaxis response regulator protein-glutamate methylesterase CheB [K03412; EC 3.1.1.61, 3.5.1.44]
MSMTP_1721: Chemotaxis protein methyltransferase CheR [K13924; EC 2.1.1.80, 3.1.1.61]
MSMTP_3243: Chemotaxis protein CheD [K03411; EC 3.5.1.44]
MSMTP_3241: Chemotaxis protein methyltransferase CheR [K00575; EC 2.1.1.80]

The pathway described above: Bacterial chemotaxis - Methanosarcina sp. MTP4
KEGG pathway metm02030
Class: Cellular Processes > Cell motility
